Path2Models BMID000000140384: Sulfur metabolism
Organism: Mycobacterium africanum (strain GM041182)
16 reactions and 26 genes.
The model assigns no subsystems; reactions are grouped by the KEGG pathway of their KEGG reaction, so a group may be only a fragment of its pathway. Arrows are two-way because the pipeline did not curate directions.

- acetate + L-cysteine zwitterion <=> O-acetyl-L-serine zwitterion + hydrogen sulfide in the intracellular. O3-acetyl-L-serine:hydrogen-sulfide 2-amino-2-carboxyethyltransferase (EC 2.5.1.47, 2.5.1.49, 2.5.1.65, 4.2.99.8), encoded by MAF_08570 or MAF_13600 or MAF_23470 or MAF_36920 or MetaCyc_GJCK_866_MONOMER or MetaCyc_GJCK_1375_MONOMER or MetaCyc_GJCK_2360_MONOMER. KEGG R00897.
- CoA + O-acetyl-L-serine zwitterion <=> acetyl-CoA(4-) + L-serine in the intracellular. acetyl-CoA:L-serine O-acetyltransferase (EC 2.3.1.30), encoded by MAF_23480 or MetaCyc_GJCK_2361_MONOMER. KEGG R00586.
- O-succinyl-L-homoserinate(1-) + hydrogen sulfide <=> homocysteine zwitterion + succinate(2-) in the intracellular. O4-succinyl-L-homoserine:hydrogen sulfide S-(3-amino-3-carboxypropyl)transferase (EC 2.5.1.-, 2.5.1.48, 4.2.99.9), encoded by MAF_03930 or MetaCyc_GJCK_394_MONOMER. KEGG R01288.
- CO(2) + ammonioacetaldehyde + succinate(2-) + HSO(3)(-) <=> 2-oxoglutarate + taurine + dioxygen in the intracellular. Taurine, 2-oxoglutarate:O2 oxidoreductase (sulfite-forming) (EC 1.14.11.17), encoded by MAF_34200. KEGG R05320.
- H2O + dioxygen + HSO(3)(-) <=> H(+) + hydrogen peroxide + sulfate in the intracellular. Sulfite:oxygen oxidoreductase (EC 1.8.3.1), encoded by MAF_17760. KEGG R00533.
- H(+) + ATP + sulfate <=> diphosphate(3-) + adenosine 5'-phosphosulfate in the intracellular. ATP:sulfate adenylyltransferase (EC 2.7.7.4), encoded by MAF_13060 or MAF_13070 or MetaCyc_GJCK_1318_MONOMER or MetaCyc_GJCK_1319_MONOMER. KEGG R00529.
- H(+) + 3'-phosphoadenosine-5'-phosphosulfate + ADP <=> adenosine 5'-phosphosulfate + ATP in the intracellular. ATP:adenylylsulfate 3'-phosphotransferase (EC 2.7.1.25), encoded by MAF_13070 or MAF_21430 or MetaCyc_GJCK_1319_MONOMER. KEGG R00509.
- H2O + 3'-phosphoadenosine-5'-phosphosulfate <=> adenosine 5'-phosphosulfate + phosphate in the intracellular. 3'-Phospho-5'-adenylyl sulfate 3'-phosphohydrolase (EC 3.1.3.7), encoded by MAF_21430 or MAF_13070. KEGG R00508.
- H(+) + sulfate + ADP <=> adenosine 5'-phosphosulfate + phosphate in the intracellular. ADP:sulfate adenylyltransferase (EC 2.7.7.5), encoded by MAF_13060 or MAF_13070. KEGG R00530.
- H2O + adenosine 5'-phosphosulfate <=> 2 H(+) + AMP + sulfate in the intracellular. Adenylylsulfate sulfohydrolase (EC 3.6.2.1), encoded by MAF_13060 or MAF_13070. KEGG R00531.
- H2O + 2 ferricytochrome c + HSO(3)(-) <=> 2 H(+) + 2 ferrocytochrome c + sulfate in the intracellular. Sulfite:ferricytochrome-c oxidoreductase (EC 1.8.2.1), encoded by MAF_17760. KEGG R00528.
- 8 H(+) + 3 reduced ferredoxin + HSO(3)(-) <=> 3 oxidized ferredoxin + 3 H2O + hydrogen sulfide in the intracellular. Hydrogen-sulfide:ferredoxin oxidoreductase (EC 1.8.7.1), encoded by MAF_24050. KEGG R00859.
- 3 H2O + 3 NADP(+) + hydrogen sulfide <=> 3 H(+) + 3 NADPH + HSO(3)(-) in the intracellular. hydrogen-sulfide:NADP+ oxidoreductase (EC 1.8.1.2, 1.8.2.2), encoded by MAF_24050 or MetaCyc_GJCK_2419_MONOMER. KEGG R00858.
- H(+) + thioredoxin disulfide + adenosine 3',5'-bisphosphate + HSO(3)(-) <=> thioredoxin + 3'-phosphoadenosine-5'-phosphosulfate in the intracellular. adenosine 3',5'-bisphosphate,sulfite:oxidized-thioredoxin oxidoreductase (3'-phosphoadenosine-5'-phosphosulfate -forming) (EC 1.8.4.8), encoded by MAF_24060 or MetaCyc_GJCK_2420_MONOMER. KEGG R02021.
- 3 H2O + hydrogen sulfide + an oxidized electron acceptor <=> 6 H(+) + AH2 + HSO(3)(-) in the intracellular. hydrogen-sulfide:acceptor oxidoreductase (EC 1.8.99.1), encoded by MAF_24050. KEGG R00861.
- H(+) + hydrogen cyanide + trioxidosulfanidosulfate(1-) <=> H(+) + isothiocyanic acid + HSO(3)(-) in the intracellular. thiosulfate:cyanide sulfurtranserase (EC 2.8.1.1), encoded by MetaCyc_GJCK_2312_MONOMER or MetaCyc_GJCK_830_MONOMER or MetaCyc_GJCK_3148_MONOMER or MetaCyc_GJCK_3318_MONOMER. KEGG R01931.

Genes: MAF_13060, MAF_13070, MetaCyc_GJCK_1318_MONOMER, MetaCyc_GJCK_1319_MONOMER, MAF_21430, MAF_03930, MetaCyc_GJCK_394_MONOMER, MAF_08570, MAF_13600, MAF_23470, MAF_36920, MetaCyc_GJCK_866_MONOMER, MetaCyc_GJCK_1375_MONOMER, MetaCyc_GJCK_2360_MONOMER, MAF_23480, MetaCyc_GJCK_2361_MONOMER, MAF_34200, MAF_24050, MAF_24060, MetaCyc_GJCK_2420_MONOMER, MAF_17760, MetaCyc_GJCK_2419_MONOMER, MetaCyc_GJCK_2312_MONOMER, MetaCyc_GJCK_830_MONOMER, MetaCyc_GJCK_3148_MONOMER, MetaCyc_GJCK_3318_MONOMER